One subsystem of AGORA2 Staphylococcus epidermidis NIHLM067, a genome-scale metabolic model of Staphylococcus epidermidis NIHLM067, version 2.01: 12 reactions and 13 genes.

reaction | equation | compartment | EC | gene rule | PMID
acyl-carrier protein synthase | apoprotein + Coenzyme A => acyl carrier protein + proton + adenosine 3,5-bismonophosphate(4-) | cytosol | 2.7.8.7 | HMPREF9991_RS02450 or (HMPREF9991_RS03455 or ppdK) | -
ATP:Pantothenate 4-Phosphotransferase | ATP + pantetheine <=> ADP + proton + Pantetheine 4-phosphate | cytosol | 2.7.1.33 | 979203.3.1865_8.peg | -
Phosphopantetheine Adenylyltransferase (Ec 2.7.7.3) | ATP + proton + Pantetheine 4-phosphate => Dephospho-CoA + Diphosphate | cytosol | - | 979203.3.1052_15.peg | -
Dephospho Coenzyme A Kinase | ATP + Dephospho-CoA => ADP + Coenzyme A + proton | cytosol | 2.7.1.24 | 979203.3.1412_12.peg | -
2 dehydropantoate formaldehyde lyase 3 methyl 2 oxobutanoate forming | 2-Dehydropantoate <=> 3-methyl-2-oxobutanoate + formaldehyde | cytosol | - | HMPREF9991_RS01855 | -
3-methyl-2-oxobutanoate hydroxymethyltransferase | 3-methyl-2-oxobutanoate + Water + 5,10-Methylenetetrahydrofolate => 2-Dehydropantoate + 5,6,7,8-Tetrahydrofolate | cytosol | 2.1.2.11 | 979203.3.2153.peg | -
2-dehydropantoate 2-reductase | 2-Dehydropantoate + proton + Nicotinamide adenine dinucleotide phosphate - reduced => Nicotinamide adenine dinucleotide phosphate + (R)-Pantoate | cytosol | 1.1.1.169 | 979203.3.1291.peg or 979203.3.2152.peg | -
pantothenate synthase | beta-alanine + ATP + (R)-Pantoate => AMP + proton + (R)-Pantothenate + Diphosphate | cytosol | 6.3.2.1 | 979203.3.2154.peg | -
Pantothenate Kinase | ATP + (R)-Pantothenate => D-4-Phosphopantothenate + ADP + proton | cytosol | 2.7.1.33 | 979203.3.1865_8.peg | -
Phosphopantothenate-Cysteine Ligase | D-4-Phosphopantothenate + ATP + L-cysteine => N-((R)-4-Phosphopantothenoyl)-L-cysteine + AMP + proton + Diphosphate | cytosol | 6.3.2.-, 6.3.2.5 | HMPREF9991_RS06390 | -
Phosphopantothenoylcysteine Decarboxylase | N-((R)-4-Phosphopantothenoyl)-L-cysteine + proton => Carbon dioxide + Pantetheine 4-phosphate | cytosol | 4.1.1.36 | 979203.3.988.peg | -
(R)-4-Phosphopantothenate:L-Cysteine Ligase Ec:6.3.2.5 | D-4-Phosphopantothenate + CTP + L-cysteine => N-((R)-4-Phosphopantothenoyl)-L-cysteine + CMP + proton + Diphosphate | cytosol | 6.3.2.5 | 979203.3.988.peg | -

Genes: HMPREF9991_RS01855, HMPREF9991_RS02450, HMPREF9991_RS03455, ppdK, 979203.3.1412_12.peg, 979203.3.1291.peg, 979203.3.2152.peg, 979203.3.2153.peg, 979203.3.2154.peg, 979203.3.1865_8.peg, 979203.3.988.peg, HMPREF9991_RS06390, 979203.3.1052_15.peg

Subsystem: CoA synthesis